lipid IVA biosynthesis (Vibrio cholerae serogroup O1 El Tor) in an organism or community that the file does not name
Subsystem of NM10 (wtscott31/megasphaera-mjr8396c-gem), a genome-scale metabolic model of an organism or community that the file does not name. It holds 3 reactions and 3 genes.

reaction | equation | compartment | EC | gene rule | PMID
UDP-3-O-[(3R)-3-hydroxymyristoyl]-N-acetylglucosamine amidohydrolase | H2O + UDP-3-O-(beta-hydroxymyristoyl)-N-acetylglucosamine ⇌ Acetate + UDP-3-O-(beta-hydroxymyristoyl)-D-glucosamine | cytosol | 3.5.1.108 | APHY01000030_1_41 | -
UDP-2,3-bis(3-hydroxytetradecanoyl)glucosamine:2,3-bis-(3-hydroxytetradecanoyl)-alpha-D-glucosaminyl-1-phosphate 2,3-bis(3-hydroxytetradecanoyl)-glucosaminyltransferase | UDP-2,3-bis(3-hydroxytetradecanoyl)glucosamine + Lipid X ⇌ UDP + Lipid A disaccharide | cytosol | 2.4.1.182 | APHY01000030_1_37 | -
ATP:2,3,2',3'-tetrakis(3-hydroxytetradecanoyl)-D-glucosaminyl-beta-D-1,6-glucosaminyl-alpha-phosphate 4-O'-phosphotransferase | ATP + Lipid A disaccharide → H+ + ADP + Lipid IV(A) | cytosol | 2.7.1.130 | APHY01000030_1_34 | -